Biotin metabolism in Staphylococcus aureus subsp aureus 21310
Subsystem of AGORA2 Staphylococcus aureus subsp aureus 21310, a genome-scale metabolic model of Staphylococcus aureus subsp aureus 21310, version 2.01. It holds 5 reactions and 6 genes.

1. 8-amino-7-oxononanoate synthase, EC 2.3.1.47
   L-alanine + proton + Pimeloyl-CoA <-> 8-Amino-7-oxononanoate + Carbon dioxide + Coenzyme A  (cytosol)

2. adenosylmethionine-8-amino-7-oxononanoate transaminase, EC 2.6.1.62
   8-Amino-7-oxononanoate + S-Adenosyl-L-methionine <-> S-Adenosyl-4-methylthio-2-oxobutanoate + 7,8-Diaminononanoate  (cytosol)
   Genes: 904760.3.2188.peg

3. dethiobiotin synthase, EC 6.3.3.3
   ATP + Carbon dioxide + 7,8-Diaminononanoate -> ADP + Dethiobiotin + 3 proton + hydrogenphosphate  (cytosol)
   Genes: 904760.3.2187.peg

4. Biotin synthase, EC 2.8.1.6
   S-Adenosyl-L-methionine + Dethiobiotin + Sulfur -> Biotin + 5-Deoxyadenosine + proton + L-methionine  (cytosol)
   Genes: 904760.3.2189.peg

5. biotin-carboxyl-carrier-protein:carbon-dioxide ligase (ADP-forming)
   Holocarboxylase (biotin covalent bound to Lys residue of apoC) + ATP + Bicarbonate -> ADP + Carboxybiotin-carboxyl-carrier protein + proton + hydrogenphosphate  (cytosol)
   Genes: SA21310_RS15670 and unknown gene and SA21310_RS09410 and SA21310_RS09405

Genes: 904760.3.2188.peg, SA21310_RS15670, SA21310_RS09410, SA21310_RS09405, 904760.3.2189.peg, 904760.3.2187.peg